Organism: Mus musculus
Category: Metabolite Pathway / Metabolic
Propagated by homology from SMP0037361

Reactions and transport
1. NADH + Dihydroxyacetone phosphate + Hydrogen Ion => NAD + Glycerol 3-phosphate; catalysed by Glycerol-3-phosphate dehydrogenase [NAD(+)], cytoplasmic (Gpd1)
2. Octanoyl-CoA + Glycerol 3-phosphate => Coenzyme A + LPA(8:0/0:0); catalysed by Glycerol-3-phosphate acyltransferase 1, mitochondrial (Gpam)
3. Transport: LPA(8:0/0:0) [Mitochondrial Outer Membrane] => LPA(8:0/0:0) [Endoplasmic Reticulum Membrane]
4. LPA(8:0/0:0) + Octanoyl-CoA => Coenzyme A + PA(8:0/8:0); catalysed by 1-acyl-sn-glycerol-3-phosphate acyltransferase beta (Agpat2)
5. PA(8:0/8:0) + Water => DG(8:0/8:0/0:0) + Phosphate; catalysed by Phosphatidate phosphatase LPIN1 (Lpin1)
6. DG(8:0/8:0/0:0) + Isotridecanoyl-CoA => Coenzyme A + TG(8:0/8:0/i-13:0); catalysed by Diacylglycerol O-acyltransferase 1 (Dgat1)

Linked pathways
Glycolysis via Dihydroxyacetone phosphate

Proteins
Diacylglycerol O-acyltransferase 1 (Dgat1, Q9Z2A7); Glycerol-3-phosphate acyltransferase 1, mitochondrial (Gpam, Q61586); Phosphatidate phosphatase LPIN1 (Lpin1, Q91ZP3); 1-acyl-sn-glycerol-3-phosphate acyltransferase beta (Agpat2, Q8K3K7); Glycerol-3-phosphate dehydrogenase [NAD(+)], cytoplasmic (Gpd1, P13707)

Metabolites
Coenzyme A; DG(8:0/8:0/0:0); Dihydroxyacetone phosphate; Glycerol 3-phosphate; Hydrogen Ion; Isotridecanoyl-CoA; LPA(8:0/0:0); NAD; NADH; Octanoyl-CoA; PA(8:0/8:0); Phosphate; TG(8:0/8:0/i-13:0); Water

Description
A triglyceride (TG, triacylglycerol, TAG, or triacylglyceride) is an ester derived from glycerol and three fatty acids. Triglycerides are the main constituents of body fat in humans and other animals, as well as vegetable fat. They are also present in the blood to enable the bidirectional transference of adipose fat and blood glucose from the liver, and are a major component of human skin oils (Wikipedia). De novo biosynthesis of triglycerides is also known as the phosphatidic acid pathway, and it is mainly associated with the liver and adipose tissue. All membrane-localized enzymes are coloured dark green in the image. First, dihydroxyacetone phosphate (or glycerone phosphate) from glycolysis is used by the cytosolic enzyme glycerol-3-phosphate dehydrogenase [NAD(+)] to synthesize sn-glycerol 3-phosphate. Second, the mitochondrial outer membrane enzyme glycerol-3-phosphate acyltransferase esterifies an acyl-group to the sn-1 position of sn-glycerol 3-phosphate to form 1-acyl-sn-glycerol 3-phosphate (lysophosphatidic acid or LPA). The next three steps are localized to the endoplasmic reticulum membrane. The enzyme 1-acyl-sn-glycerol-3-phosphate acyltransferase converts LPA into phosphatidic acid (1,2-diacyl-sn-glycerol 3-phosphate) by esterifying an acyl-group to the sn-2 position of the glycerol backbone. Next, magnesium-dependent phosphatidate phosphatase catalyzes the conversion of phosphatidic acid into diacylglycerol. Last, the enzyme diacylglycerol O-acyltransferase synthesizes triacylglycerol from diacylglycerol and a fatty acyl-CoA.

References
PMID 8944226, PMID 3027100, PMID 3755721, PMID 3015943, PMID 11792863, PMID 11138012, PMID 16141072

Pathway: De Novo Triacylglycerol Biosynthesis TG(8:0/8:0/i-13:0) (SMP0102891, PW103931)